# Cardiolipin Biosynthesis CL(8:0/18:0/18:0/18:2(9Z,11Z)) (SMP0319775)

Organism: Mus musculus
Category: Metabolite Pathway / Metabolic

## Description
Cardiolipin (CL) is an important component of the inner mitochondrial membrane where it constitutes about 20% of the total lipid composition. It is essential for the optimal function of numerous enzymes that are involved in mitochondrial energy metabolism (Wikipedia). Cardiolipin biosynthesis occurs mainly in the mitochondria, but there also exists an alternative synthesis route for CDP-diacylglycerol that takes place in the endoplasmic reticulum. This second route may supplement this pathway. All membrane-localized enzymes are coloured dark green in the image. First, dihydroxyacetone phosphate (or glycerone phosphate) from glycolysis is used by the cytosolic enzyme glycerol-3-phosphate dehydrogenase [NAD(+)] to synthesize sn-glycerol 3-phosphate. Second, the mitochondrial outer membrane enzyme glycerol-3-phosphate acyltransferase esterifies an acyl-group to the sn-1 position of sn-glycerol 3-phosphate to form 1-acyl-sn-glycerol 3-phosphate (lysophosphatidic acid or LPA). Third, the enzyme 1-acyl-sn-glycerol-3-phosphate acyltransferase converts LPA into phosphatidic acid (PA or 1,2-diacyl-sn-glycerol 3-phosphate) by esterifying an acyl-group to the sn-2 position of the glycerol backbone. PA is then transferred to the inner mitochondrial membrane to continue cardiolipin synthesis. Fourth, magnesium-dependent phosphatidate cytidylyltransferase catalyzes the conversion of PA into CDP-diacylglycerol. Fifth, CDP-diacylglycerol--glycerol-3-phosphate 3-phosphatidyltransferase synthesizes phosphatidylglycerophosphate (PGP). Sixth, phosphatidylglycerophosphatase and protein-tyrosine phosphatase dephosphorylates PGP to form phosphatidylglycerol (PG). Last, cardiolipin synthase catalyzes the synthesis of cardiolipin by transferring a phosphatidyl group from a second CDP-diacylglycerol to PG. It requires a divalent metal cation cofactor.

## Proteins
Glycerol-3-phosphate dehydrogenase [NAD(+)], cytoplasmic (Gpd1, P13707); Glycerol-3-phosphate dehydrogenase [NAD(+)], cytoplasmic (Gpd1, Q5DTS5); 1-Acyl-sn-glycerol-3-phosphate acyltransferase epsilon (Agpat5, Q9D1E8); 1-acyl-sn-glycerol-3-phosphate acyltransferase epsilon (Agpat5, Q8CGN6); Phosphatidate cytidylyltransferase 2 (Cds2, Q99L43); Phosphatidate cytidylyltransferase 2 (Cds2, Q6NSU1); CDP-diacylglycerol--glycerol-3-phosphate 3-phosphatidyltransferase, mitochondrial (Pgs1, Q8BHF7); CDP-diacylglycerol--glycerol-3-phosphate 3-phosphatidyltransferase, mitochondrial (Pgs1, Q8R4R7); Phosphatidylglycerophosphatase and protein-tyrosine phosphatase 1 (Ptpmt1, Q66GT5); Phosphatidylglycerophosphatase and protein-tyrosine phosphatase 1 (Ptpmt1, Q9D622); Glycerol-3-phosphate acyltransferase; Cardiolipin synthase

## Genes in the diagram
Gpam, Crls1

## Metabolites
Coenzyme A; Cytidine monophosphate; Cytidine triphosphate; Dihydroxyacetone phosphate; Glycerol 3-phosphate; Hydrogen Ion; LysoPA(8:0/0:0); NAD; NADH; Octanoyl-CoA; PA(8:0/18:0); PG(16:0/16:0); Phosphate; Pyrophosphate; Stearoyl-CoA; Water

## Reactions among these elements
1. Dihydroxyacetone phosphate + NADH => Glycerol 3-phosphate + NAD; catalyst: Glycerol-3-phosphate dehydrogenase [NAD(+)], cytoplasmic (Gpd1)
2. Octanoyl-CoA + Glycerol 3-phosphate => Coenzyme A + LysoPA(8:0/0:0); catalyst: Glycerol-3-phosphate acyltransferase (Gpam)
3. LysoPA(8:0/0:0) + Stearoyl-CoA => Coenzyme A + PA(8:0/18:0); catalyst: 1-Acyl-sn-glycerol-3-phosphate acyltransferase epsilon

## References
PMID 3027100, PMID 3755721, PMID 3015943, PMID 1721057, PMID 16682971, PMID 16141072